Metabolic pathways - Numida meleagris (helmeted guineafowl) (part 2 of 13)
KEGG pathway nmel01100
Organism: Numida meleagris (helmeted guineafowl) (Eukaryotes > Animals > Birds > Galliformes)
Projected from a reference pathway through KEGG orthologs, so not all of it need apply to this organism.

## Pentose phosphate pathway (Pentose phosphate cycle) (module M00004, complete in this genome)
(10) alpha-D-Glucose 6-phosphate <=> beta-D-Glucose 6-phosphate (R02739, EC 5.3.1.9). Catalysed by glucose-6-phosphate isomerase: GPI.

## Glycolysis (Embden-Meyerhof pathway), glucose => pyruvate (module M00001, complete in this genome)
(1) alpha-D-Glucose <=> alpha-D-Glucose 6-phosphate. ATP + alpha-D-Glucose <=> ADP + alpha-D-Glucose 6-phosphate (R01786, EC 2.7.1.1, 2.7.1.2). Catalysed by hexokinase: HK2 (110387156), 110399272, 110399274, 110405141; glucokinase: GCK (110387119). Alternatively: alpha-D-Glucose + ADP <=> alpha-D-Glucose 6-phosphate + AMP (R09085, EC 2.7.1.147). Catalysed by ADP-dependent glucokinase: ADPGK (110403602).
(2) alpha-D-Glucose 6-phosphate <=> D-Fructose 6-phosphate. Reaction R13199 (GPI), as in step 9 of module M00004.
(3) D-Fructose 6-phosphate <=> D-Fructose 1,6-bisphosphate. ATP + D-Fructose 6-phosphate <=> ADP + D-Fructose 1,6-bisphosphate (R00756, EC 2.7.1.11). Catalysed by 6-phosphofructokinase 1: PFKM (110390893), PFKP (110393168), PFKL (110398900).
(4) D-Fructose 1,6-bisphosphate <=> Glycerone phosphate + D-Glyceraldehyde 3-phosphate (R01068, EC 4.1.2.13). Catalysed by fructose-bisphosphate aldolase, class I: ALDOB (110389653), ALDOC (110407686).
(5) Glycerone phosphate <=> D-Glyceraldehyde 3-phosphate. D-Glyceraldehyde 3-phosphate <=> Glycerone phosphate (R01015, EC 5.3.1.1). Catalysed by triosephosphate isomerase (TIM): TPI1 (110398360).
(6) D-Glyceraldehyde 3-phosphate <=> 3-Phospho-D-glyceroyl phosphate. D-Glyceraldehyde 3-phosphate + Orthophosphate + NAD+ <=> 3-Phospho-D-glyceroyl phosphate + NADH + H+ (R01061, EC 1.2.1.12). Catalysed by glyceraldehyde 3-phosphate dehydrogenase (phosphorylating): GAPDH (110398687).
(7) 3-Phospho-D-glyceroyl phosphate <=> 3-Phospho-D-glycerate. ATP + 3-Phospho-D-glycerate <=> ADP + 3-Phospho-D-glyceroyl phosphate (R01512, EC 2.7.2.3). Catalysed by phosphoglycerate kinase: PGK1 (110402983).
(8) 3-Phospho-D-glycerate <=> 2-Phospho-D-glycerate. 2-Phospho-D-glycerate <=> 3-Phospho-D-glycerate (R01518, EC 5.4.2.11). Catalysed by 2,3-bisphosphoglycerate-dependent phosphoglycerate mutase: PGAM1 (110400347); bisphosphoglycerate/phosphoglycerate mutase: BPGM (110395716).
(9) 2-Phospho-D-glycerate <=> Phosphoenolpyruvate. 2-Phospho-D-glycerate <=> Phosphoenolpyruvate + H2O (R00658, EC 4.2.1.11). Catalysed by enolase 1/2/3: ENO2 (110398338), ENO1 (110408555); enolase 4: ENO4 (110399498).
(10) Phosphoenolpyruvate <=> Pyruvate. ATP + Pyruvate <=> ADP + Phosphoenolpyruvate (R00200, EC 2.7.1.40). Catalysed by pyruvate kinase: PKM (110403600).

## O-glycan biosynthesis, mannose type (core M3) (module M00872, complete in this genome)
(1) Dolichyl phosphate D-mannose + [Protein]-L-serine <=> (Man)1 (Ser/Thr)1. Dolichyl phosphate D-mannose + [Protein]-L-serine <=> Dolichyl phosphate + G13027 (R07620, EC 2.4.1.109). Catalysed by dolichyl-phosphate-mannose-protein mannosyltransferase: POMT2 (110401667), POMT1 (110407051).
(2) (Man)1 (Ser/Thr)1 <=> (GlcNAc)1 (Man)1 (Ser/Thr)1. UDP-N-acetyl-D-glucosamine + G13027 <=> UDP + G13087 (R11407, EC 2.4.1.312). Catalysed by protein O-mannose beta-1,4-N-acetylglucosaminyltransferase: POMGNT2 (110394329).
(3) (GlcNAc)1 (Man)1 (Ser/Thr)1 <=> O-mannose core M3. G13087 + UDP-N-acetyl-D-galactosamine <=> O-mannose core M3 + UDP (R12292, EC 2.4.1.313). Catalysed by beta-1,3-N-acetylgalactosaminyltransferase 2: B3GALNT2 (110396188).
(4) O-mannose core M3 <=> Phospho-core M3. O-mannose core M3 + ATP <=> Phospho-core M3 + ADP (R12293, EC 2.7.1.183). Catalysed by glycoprotein-mannosyl O6-kinase: POMK (110397665).
(5) New starting compound: CTP + D-Ribitol 5-phosphate <=> CDP-ribitol. CTP + D-Ribitol 5-phosphate <=> Diphosphate + CDP-ribitol (R02921, EC 2.7.7.40). Catalysed by D-ribitol-5-phosphate cytidylyltransferase: CRPPA (110393665).
(6) CDP-ribitol + Phospho-core M3 <=> (GalNAc)1 (GlcNAc)1 (Man)1 (Rib-ol)1 (P)2 (Ser/Thr)1. Phospho-core M3 + CDP-ribitol <=> G13093 + CMP (R12294, EC 2.7.8.-). Catalysed by fukutin: FKTN (110389632).
(7) (GalNAc)1 (GlcNAc)1 (Man)1 (Rib-ol)1 (P)2 (Ser/Thr)1 <=> (GalNAc)1 (GlcNAc)1 (Man)1 (Rib-ol)2 (P)3 (Ser/Thr)1. G13093 + CDP-ribitol <=> G13094 + CMP (R12295, EC 2.7.8.-). Catalysed by fukutin-related protein: FKRP (110391679).
(8) (GalNAc)1 (GlcNAc)1 (Man)1 (Rib-ol)2 (P)3 (Ser/Thr)1 <=> (GalNAc)1 (GlcNAc)1 (Man)1 (Rib-ol)2 (Xyl)1 (P)3 (Ser/Thr)1. UDP-D-xylose + G13094 <=> UDP + G13095 (R12244, EC 2.4.2.61). Catalysed by alpha-dystroglycan beta1,4-xylosyltransferase: RXYLT1 (110392741).
(9) (GalNAc)1 (GlcNAc)1 (Man)1 (Rib-ol)2 (Xyl)1 (P)3 (Ser/Thr)1 <=> (GalNAc)1 (GlcA)1 (GlcNAc)1 (Man)1 (Rib-ol)2 (Xyl)1 (P)3 (Ser/Thr)1. G13095 + UDP-D-glucuronate <=> G13096 + UDP (R12296, EC 2.4.1.-). Catalysed by beta-1,4-glucuronyltransferase 1: B4GAT1 (110391858).
(10) (GalNAc)1 (GlcA)1 (GlcNAc)1 (Man)1 (Rib-ol)2 (Xyl)1 (P)3 (Ser/Thr)1 <=> (GalNAc)1 (GlcA)1 (GlcNAc)1 (Man)1 (Rib-ol)2 (Xyl)2 (P)3 (Ser/Thr)1. G13096 + UDP-D-xylose <=> G13097 + UDP (R12297, EC 2.4.2.-). Catalysed by glycosyltransferase-like protein LARGE: LARGE1 (110393484), LARGE2 (110401074).
(11) (GalNAc)1 (GlcA)1 (GlcNAc)1 (Man)1 (Rib-ol)2 (Xyl)2 (P)3 (Ser/Thr)1 <=> (GalNAc)1 (GlcA)2 (GlcNAc)1 (Man)1 (Rib-ol)2 (Xyl)2 (P)3 (Ser/Thr)1. G13097 + UDP-D-glucuronate <=> G13098 + UDP (R12298, EC 2.4.1.-). Catalysed by glycosyltransferase-like protein LARGE: LARGE1, LARGE2.

## Lysine degradation, lysine => saccharopine => acetoacetyl-CoA (module M00032, complete in this genome)
(1) L-Lysine <=> N6-(L-1,3-Dicarboxypropyl)-L-lysine. N6-(L-1,3-Dicarboxypropyl)-L-lysine + NADP+ + H2O <=> L-Lysine + 2-Oxoglutarate + NADPH + H+ (R00716, EC 1.5.1.8). Catalysed by alpha-aminoadipic semialdehyde synthase: AASS (110392561).
(2) N6-(L-1,3-Dicarboxypropyl)-L-lysine <=> L-2-Aminoadipate 6-semialdehyde. N6-(L-1,3-Dicarboxypropyl)-L-lysine + NAD+ + H2O <=> L-Glutamate + L-2-Aminoadipate 6-semialdehyde + NADH + H+ (R02313, EC 1.5.1.9). Catalysed by alpha-aminoadipic semialdehyde synthase: AASS.
(3) L-2-Aminoadipate 6-semialdehyde <=> L-2-Aminoadipate. L-2-Aminoadipate 6-semialdehyde + NAD+ + H2O <=> L-2-Aminoadipate + NADH + H+ (R03102, EC 1.2.1.31). Catalysed by aldehyde dehydrogenase family 7 member A1: ALDH7A1 (110389971). Alternatively: L-2-Aminoadipate 6-semialdehyde + NADP+ + H2O <=> L-2-Aminoadipate + NADPH + H+ (R03103, EC 1.2.1.31). Catalysed by aldehyde dehydrogenase family 7 member A1: ALDH7A1.
(4) L-2-Aminoadipate <=> 2-Oxoadipate. L-2-Aminoadipate + 2-Oxoglutarate <=> 2-Oxoadipate + L-Glutamate (R01939, EC 2.6.1.39). Catalysed by kynurenine/2-aminoadipate aminotransferase: AADAT (110398293).
(5) 2-Oxoadipate + Enzyme N6-(lipoyl)lysine => [Dihydrolipoyllysine-residue succinyltransferase] S-glutaryldihydrolipoyllysine. 2-Oxoadipate + Enzyme N6-(lipoyl)lysine <=> [Dihydrolipoyllysine-residue succinyltransferase] S-glutaryldihydrolipoyllysine + CO2 (R01940, EC 1.2.4.-). Catalysed by 2-oxoadipate dehydrogenase E1 component: DHTKD1 (110392260). Alternatively: 2-Oxoadipate + Thiamin diphosphate <=> 4-Carboxy-1-hydroxybutyryl-ThPP + CO2 (R13166, EC 1.2.4.-). Catalysed by 2-oxoadipate dehydrogenase E1 component: DHTKD1. Then: 4-Carboxy-1-hydroxybutyryl-ThPP + Enzyme N6-(lipoyl)lysine <=> [Dihydrolipoyllysine-residue succinyltransferase] S-glutaryldihydrolipoyllysine + Thiamin diphosphate (R13167, EC 1.2.4.-). Catalysed by 2-oxoadipate dehydrogenase E1 component: DHTKD1.
(6) [Dihydrolipoyllysine-residue succinyltransferase] S-glutaryldihydrolipoyllysine => Glutaryl-CoA. Glutaryl-CoA + Enzyme N6-(dihydrolipoyl)lysine <=> CoA + [Dihydrolipoyllysine-residue succinyltransferase] S-glutaryldihydrolipoyllysine (R02571, EC 2.3.1.61). Catalysed by 2-oxoglutarate dehydrogenase E2 component (dihydrolipoamide succinyltransferase): DLST (110401230).
* Alternative to steps 5-6: 2-Oxoadipate <=> Glutaryl-CoA. 2-Oxoadipate + CoA + NAD+ <=> Glutaryl-CoA + CO2 + NADH + H+ (R01933, EC 1.2.1.-). Catalysed by dihydrolipoyl dehydrogenase: DLD (110392389); 2-oxoglutarate dehydrogenase E2 component (dihydrolipoamide succinyltransferase): DLST; 2-oxoadipate dehydrogenase E1 component: DHTKD1.
(7) New starting compound: Enzyme N6-(dihydrolipoyl)lysine <=> Enzyme N6-(lipoyl)lysine. Enzyme N6-(dihydrolipoyl)lysine + NAD+ <=> Enzyme N6-(lipoyl)lysine + NADH + H+ (R07618, EC 1.8.1.4). Catalysed by dihydrolipoyl dehydrogenase: DLD.
(8) From the product of step 6: Glutaryl-CoA <=> Crotonoyl-CoA. Glutaryl-CoA + Electron-transferring flavoprotein <=> Crotonoyl-CoA + Reduced electron-transferring flavoprotein + CO2 (R02488, EC 1.3.8.6). Catalysed by glutaryl-CoA dehydrogenase: GCDH (110391182).
(9) Crotonoyl-CoA <=> (S)-3-Hydroxybutanoyl-CoA. Reaction R03026 (ECHS1, EHHADH, HADHA), as in step 26 of module M00087.
(10) (S)-3-Hydroxybutanoyl-CoA <=> Acetoacetyl-CoA. Reaction R01975 (HADH, EHHADH), as in step 27 of module M00087.

## Gluconeogenesis, oxaloacetate => fructose-6P (module M00003, complete in this genome)
(1) Oxaloacetate <=> Phosphoenolpyruvate. GTP + Oxaloacetate <=> GDP + Phosphoenolpyruvate + CO2 (R00431, EC 4.1.1.32). Catalysed by phosphoenolpyruvate carboxykinase (GTP): PCK1 (110408320). Alternatively: ITP + Oxaloacetate <=> IDP + Phosphoenolpyruvate + CO2 (R00726, EC 4.1.1.32). Catalysed by phosphoenolpyruvate carboxykinase (GTP): PCK1.
(2) Phosphoenolpyruvate <=> 2-Phospho-D-glycerate. Reaction R00658 (ENO2, ENO1, ENO4), as in step 9 of module M00001.
(3) 2-Phospho-D-glycerate <=> 3-Phospho-D-glycerate. Reaction R01518 (PGAM1, BPGM), as in step 8 of module M00001.
(4) 3-Phospho-D-glycerate <=> 3-Phospho-D-glyceroyl phosphate. Reaction R01512 (PGK1), as in step 7 of module M00001.
(5) 3-Phospho-D-glyceroyl phosphate <=> D-Glyceraldehyde 3-phosphate. Reaction R01061 (GAPDH), as in step 6 of module M00001.
(6) D-Glyceraldehyde 3-phosphate <=> Glycerone phosphate. Reaction R01015 (TPI1), as in step 5 of module M00001.
(7) Glycerone phosphate + D-Glyceraldehyde 3-phosphate <=> D-Fructose 1,6-bisphosphate. Reaction R01068 (ALDOB, ALDOC), as in step 4 of module M00001.
(8) D-Fructose 1,6-bisphosphate <=> D-Fructose 6-phosphate. D-Fructose 1,6-bisphosphate + H2O <=> D-Fructose 6-phosphate + Orthophosphate (R00762, EC 3.1.3.11). Catalysed by fructose-1,6-bisphosphatase I: 110390078, 110390208.

## Glucuronate pathway (uronate pathway) (module M00014, complete in this genome)
(1) UDP-glucose <=> UDP-glucuronate. UDP-glucose + H2O + 2 NAD+ <=> UDP-glucuronate + 2 NADH + 2 H+ (R00286, EC 1.1.1.22). Catalysed by UDPglucose 6-dehydrogenase: UGDH (110397691).
(2) UDP-glucuronate <=> beta-D-Glucuronoside. UDP-glucuronate + ROH <=> UDP + beta-D-Glucuronoside (R01383, EC 2.4.1.17). Catalysed by glucuronosyltransferase: 110398466, 110399743, 110400571.
(3) beta-D-Glucuronoside <=> D-Glucuronate. H2O + beta-D-Glucuronoside <=> D-Glucuronate + Alcohol (R01478, EC 3.2.1.31). Catalysed by beta-glucuronidase: GUSB (110407835); klotho: KL (110388627).
(4) D-Glucuronate <=> L-Gulonate. L-Gulonate + NADP+ <=> D-Glucuronate + NADPH + H+ (R01481, EC 1.1.1.2). Catalysed by alcohol dehydrogenase (NADP+): AKR1A1 (110402948).
(5) L-Gulonate <=> 3-Dehydro-L-gulonate. L-Gulonate + NAD+ <=> 3-Dehydro-L-gulonate + NADH + H+ (R02640, EC 1.1.1.45). Catalysed by L-gulonate 3-dehydrogenase: CRYL1 (110389386).
(6) 3-Dehydro-L-gulonate <=> L-Xylulose. 3-Dehydro-L-gulonate <=> L-Xylulose + CO2 (R01905, EC 4.1.1.34). Catalysed by dehydro-L-gulonate decarboxylase: BKGD (110390563).
(7) L-Xylulose <=> Xylitol. Xylitol + NADP+ <=> L-Xylulose + NADPH + H+ (R01904, EC 1.1.1.10). Catalysed by L-xylulose reductase: DCXR (110407288).
(8) Xylitol <=> D-Xylulose. Xylitol + NAD+ <=> D-Xylulose + NADH + H+ (R01896, EC 1.1.1.14). Catalysed by L-iditol 2-dehydrogenase: SORD (110403880).
(9) D-Xylulose <=> D-Xylulose 5-phosphate. ATP + D-Xylulose <=> ADP + D-Xylulose 5-phosphate (R01639, EC 2.7.1.17). Catalysed by xylulokinase: XYLB (110394173).

## N-glycan biosynthesis, complex type (module M00075, complete in this genome)
(1) (GlcNAc)3 (Man)5 (Asn)1 <=> (GlcNAc)3 (Man)3 (Asn)1. G00013 + 2 H2O <=> G00014 + 2 alpha-D-Mannose (R05984, EC 3.2.1.114). Catalysed by alpha-mannosidase II: MAN2A1 (110389397), MAN2A2 (110403851).
(2) (GlcNAc)3 (Man)3 (Asn)1 <=> (GlcNAc)4 (Man)3 (Asn)1. UDP-N-acetyl-D-glucosamine + G00014 <=> UDP + G00015 (R05985, EC 2.4.1.143). Catalysed by alpha-1,6-mannosyl-glycoprotein beta-1,2-N-acetylglucosaminyltransferase: MGAT2 (110390843).
(3) (GlcNAc)4 (Man)3 (Asn)1 <=> (GlcNAc)5 (Man)3 (Asn)1. UDP-N-acetyl-D-glucosamine + G00015 <=> UDP + G00019 (R05986, EC 2.4.1.144). Catalysed by beta-1,4-mannosyl-glycoprotein beta-1,4-N-acetylglucosaminyltransferase: MGAT3 (110392560).
(4) From the product of step 2: (GlcNAc)4 (Man)3 (Asn)1 <=> (GlcNAc)5 (Man)3 (Asn)1. UDP-N-acetyl-D-glucosamine + G00015 <=> UDP + G00020 (R05987, EC 2.4.1.145). Catalysed by alpha-1,3-mannosylglycoprotein beta-1,4-N-acetylglucosaminyltransferase A/B: MGAT4D (110398938), MGAT4B (110405438), MGAT4A (110406390).
(5) (GlcNAc)5 (Man)3 (Asn)1 <=> (GlcNAc)6 (Man)3 (Asn)1. UDP-N-acetyl-D-glucosamine + G00020 <=> UDP + G00021 (R05991, EC 2.4.1.155). Catalysed by alpha-1,3(6)-mannosylglycoprotein beta-1,6-N-acetyl-glucosaminyltransferase: MGAT5 (110399356); mannosyl alpha-1,6-glycoprotein beta-1,6-N-acetyl-glucosaminyltransferase, isozyme B: MGAT5B (110407368).
(6) (GlcNAc)6 (Man)3 (Asn)1 <=> (GlcNAc)7 (Man)3 (Asn)1. UDP-N-acetyl-D-glucosamine + G00021 <=> UDP + G00022 (R05992, EC 2.4.1.201). Catalysed by alpha-1,3-mannosylglycoprotein beta-1,4-N-acetylglucosaminyltransferase C: 110388150, MGAT4C (110397617).
(7) From the product of step 2: (GlcNAc)4 (Man)3 (Asn)1 <=> Core fucose. GDP-L-fucose + G00015 <=> GDP + Core fucose (R05988, EC 2.4.1.68). Catalysed by glycoprotein 6-alpha-L-fucosyltransferase: FUT8 (110402009).
(8) Core fucose <=> (Gal)2 (GlcNAc)4 (LFuc)1 (Man)3 (Asn)1. 2 UDP-D-galactose + Core fucose <=> 2 UDP + G00017 (R05989, EC 2.4.1.38). Catalysed by beta-1,4-galactosyltransferase 1: B4GALT1 (110389893); beta-1,4-galactosyltransferase 2: B4GALT2 (110402248); beta-1,4-galactosyltransferase 3: 110390460, 110399414.
(9) (Gal)2 (GlcNAc)4 (LFuc)1 (Man)3 (Asn)1 <=> DS 3. 2 CMP-N-acetylneuraminate + G00017 <=> 2 CMP + DS 3 (R05990, EC 2.4.3.1). Catalysed by beta-galactoside alpha-2,6-sialyltransferase (sialyltransferase 1): ST6GAL1 (110397396).

## Adenine ribonucleotide degradation, AMP => Urate (module M00958, complete in this genome)
(1) AMP <=> IMP. AMP + H2O <=> IMP + Ammonia (R00181, EC 3.5.4.6). Catalysed by AMP deaminase: AMPD2 (110388060), AMPD1 (110388138), AMPD3 (110401594).
(2) IMP <=> Inosine. IMP + H2O <=> Inosine + Orthophosphate (R01126, EC 3.1.3.5). Catalysed by 5'-nucleotidase: NT5C1A (110387519), 110396191, NT5C2 (110400520), 110401769, NT5M (110405816), NT5C (110407511); 5'-nucleotidase: NT5E (110397051).
(3) From the substrate of step 1: AMP <=> Adenosine. AMP + H2O <=> Adenosine + Orthophosphate (R00183, EC 3.1.3.5). Catalysed by 5'-nucleotidase: NT5C1A, 110396191, NT5C2, 110401769, NT5M, NT5C; 5'-nucleotidase: NT5E.
(4) Adenosine <=> Inosine. Adenosine + H2O <=> Inosine + Ammonia (R01560, EC 3.5.4.4). Catalysed by adenosine deaminase: ADA (110408102); purine-nucleoside/S-methyl-5'-thioadenosine phosphorylase / adenosine deaminase: LACC1 (110387290); adenosine deaminase CECR1: ADA2 (110395547).
(5) Inosine <=> Hypoxanthine. Inosine + Orthophosphate <=> Hypoxanthine + alpha-D-Ribose 1-phosphate (R01863, EC 2.4.2.1). Catalysed by purine-nucleoside phosphorylase: PNP (110404402); purine-nucleoside/S-methyl-5'-thioadenosine phosphorylase / adenosine deaminase: LACC1.
(6) Hypoxanthine <=> Xanthine. Hypoxanthine + NAD+ + H2O <=> Xanthine + NADH + H+ (R01768, EC 1.17.1.4). Catalysed by xanthine dehydrogenase/oxidase: XDH (110395607). Alternatively: Hypoxanthine + Oxygen + H2O <=> Xanthine + Hydrogen peroxide (R01769, EC 1.17.3.2). Catalysed by xanthine dehydrogenase/oxidase: XDH.
(7) Xanthine <=> Urate. Xanthine + NAD+ + H2O <=> Urate + NADH + H+ (R02103, EC 1.17.1.4). Catalysed by xanthine dehydrogenase/oxidase: XDH. Alternatively: Xanthine + H2O + Oxygen <=> Urate + Hydrogen peroxide (R02107, EC 1.17.3.2). Catalysed by xanthine dehydrogenase/oxidase: XDH.

## Deoxyribonucleotide biosynthesis, ADP/GDP/CDP/UDP => dATP/dGTP/dCTP/dUTP (module M00053, complete in this genome)
(1) ADP <=> dADP. dADP + Thioredoxin disulfide + H2O <=> Thioredoxin + ADP (R02017, EC 1.17.4.1). Catalysed by ribonucleoside-diphosphate reductase subunit M1: RRM1 (110392111); ribonucleoside-diphosphate reductase subunit M2: RRM2B (110393093), RRM2 (110396768).
(2) dADP <=> dATP. ATP + dADP <=> ADP + dATP (R01137, EC 2.7.4.6). Catalysed by nucleoside-diphosphate kinase: NME6 (110392176), NME7 (110399934), 110405774, NME3 (110405775), NME2 (110407150), 110407151; adenylate/nucleoside-diphosphate kinase: AK9 (110395424).
(3) New starting compound: GDP <=> dGDP. dGDP + Thioredoxin disulfide + H2O <=> GDP + Thioredoxin (R02019, EC 1.17.4.1). Catalysed by ribonucleoside-diphosphate reductase subunit M1: RRM1; ribonucleoside-diphosphate reductase subunit M2: RRM2B, RRM2.
(4) dGDP <=> dGTP. ATP + dGDP <=> ADP + dGTP (R01857, EC 2.7.4.6). Catalysed by nucleoside-diphosphate kinase: NME6, NME7, 110405774, NME3, NME2, 110407151; adenylate/nucleoside-diphosphate kinase: AK9.
(5) New starting compound: CDP <=> dCDP. dCDP + Thioredoxin disulfide + H2O <=> Thioredoxin + CDP (R02024, EC 1.17.4.1). Catalysed by ribonucleoside-diphosphate reductase subunit M1: RRM1; ribonucleoside-diphosphate reductase subunit M2: RRM2B, RRM2.
(6) dCDP <=> dCTP. ATP + dCDP <=> ADP + dCTP (R02326, EC 2.7.4.6). Catalysed by nucleoside-diphosphate kinase: NME6, NME7, 110405774, NME3, NME2, 110407151; adenylate/nucleoside-diphosphate kinase: AK9.
(7) New starting compound: UDP <=> dUDP. dUDP + Thioredoxin disulfide + H2O <=> Thioredoxin + UDP (R02018, EC 1.17.4.1). Catalysed by ribonucleoside-diphosphate reductase subunit M1: RRM1; ribonucleoside-diphosphate reductase subunit M2: RRM2B, RRM2.
(8) dUDP <=> dUTP. ATP + dUDP <=> ADP + dUTP (R02331, EC 2.7.4.6). Catalysed by nucleoside-diphosphate kinase: NME6, NME7, 110405774, NME3, NME2, 110407151; adenylate/nucleoside-diphosphate kinase: AK9.

## Heparan sulfate degradation (module M00078, complete in this genome)
(1) Heparan sulfate <=> (GlcA)2 (GlcN)1 (GlcNAc)1 (LIdoA)1 (S)4. Heparan sulfate + H2O <=> Heparan sulfate + G13034 (R07811, EC 3.2.1.166, 3.2.1.-). Catalysed by heparanase: HPSE (110399069); heparanase 2: HPSE2 (110399795).
(2) (GlcA)2 (GlcN)1 (GlcNAc)1 (LIdoA)1 (S)4 <=> (GlcA)2 (GlcN)1 (GlcNAc)1 (LIdoA)1 (S)3. G13034 + H2O <=> G13035 + Sulfate (R07812, EC 3.1.6.13). Catalysed by iduronate 2-sulfatase: IDS (110403286).
(3) (GlcA)2 (GlcN)1 (GlcNAc)1 (LIdoA)1 (S)3 <=> (GlcA)2 (GlcN)1 (GlcNAc)1 (S)3. G13035 + H2O <=> G13036 + L-Iduronic acid (R07813, EC 3.2.1.76). Catalysed by L-iduronidase: IDUA (110389718).
(4) (GlcA)2 (GlcN)1 (GlcNAc)1 (S)3 <=> (GlcA)2 (GlcN)1 (GlcNAc)1 (S)2. G13036 + H2O <=> G13037 + Sulfate (R07814, EC 3.10.1.1). Catalysed by N-sulfoglucosamine sulfohydrolase: SGSH (110407409).
(5) (GlcA)2 (GlcN)1 (GlcNAc)1 (S)2 <=> (GlcA)2 (GlcNAc)2 (S)2. Acetyl-CoA + G13037 <=> CoA + G13038 (R07815, EC 2.3.1.78). Catalysed by heparan-alpha-glucosaminide N-acetyltransferase: HGSNAT (110397659).
(6) (GlcA)2 (GlcNAc)2 (S)2 <=> (GlcA)2 (GlcNAc)1 (S)2. G13038 + H2O <=> G13039 + N-Acetyl-D-glucosamine (R07816, EC 3.2.1.50). Catalysed by alpha-N-acetylglucosaminidase: NAGLU (110388616).
(7) (GlcA)2 (GlcNAc)1 (S)2 <=> (GlcA)2 (GlcNAc)1 (S)1. Reaction R07817. No gene is listed for this step.
(8) (GlcA)2 (GlcNAc)1 (S)1 <=> (GlcA)1 (GlcNAc)1 (S)1. G13040 + H2O <=> G09660 + D-Glucuronate (R07818, EC 3.2.1.31). Catalysed by beta-glucuronidase: GUSB.
(9) (GlcA)1 (GlcNAc)1 (S)1 <=> (GlcA)1 (GlcNAc)1. G09660 + H2O <=> G02632 + Sulfate (R07819, EC 3.1.6.14). Catalysed by N-acetylglucosamine-6-sulfatase: GNS (110392753).

## beta-Oxidation, peroxisome, VLCFA (module M00861, complete in this genome)
(1) (6Z,9Z,12Z,15Z,18Z,21Z)-Tetracosahexaenoyl-CoA => (2E,6Z,9Z,12Z,15Z,18Z,21Z)-Tetracosaheptaenoyl-CoA. (6Z,9Z,12Z,15Z,18Z,21Z)-Tetracosahexaenoyl-CoA + Oxygen <=> (2E,6Z,9Z,12Z,15Z,18Z,21Z)-Tetracosaheptaenoyl-CoA + Hydrogen peroxide (R07934, EC 1.3.3.6). Catalysed by acyl-CoA oxidase: ACOX3, ACOX1.
(2) (2E,6Z,9Z,12Z,15Z,18Z,21Z)-Tetracosaheptaenoyl-CoA => (3R,6Z,9Z,12Z,15Z,18Z,21Z)-3-Hydroxytetracosahexaenoyl-CoA. (3R,6Z,9Z,12Z,15Z,18Z,21Z)-3-Hydroxytetracosahexaenoyl-CoA <=> (2E,6Z,9Z,12Z,15Z,18Z,21Z)-Tetracosaheptaenoyl-CoA + H2O (R07935, EC 4.2.1.119). Catalysed by (3R)-3-hydroxyacyl-CoA dehydrogenase / 3a,7a,12a-trihydroxy-5b-cholest-24-enoyl-CoA hydratase / enoyl-CoA hydratase 2: HSD17B4 (110389447).
(3) (3R,6Z,9Z,12Z,15Z,18Z,21Z)-3-Hydroxytetracosahexaenoyl-CoA => (6Z,9Z,12Z,15Z,18Z,21Z)-3-Oxotetracosahexaenoyl-CoA. (3R,6Z,9Z,12Z,15Z,18Z,21Z)-3-Hydroxytetracosahexaenoyl-CoA + NAD+ <=> (6Z,9Z,12Z,15Z,18Z,21Z)-3-Oxotetracosahexaenoyl-CoA + NADH + H+ (R07936, EC 1.1.1.-). Catalysed by (3R)-3-hydroxyacyl-CoA dehydrogenase / 3a,7a,12a-trihydroxy-5b-cholest-24-enoyl-CoA hydratase / enoyl-CoA hydratase 2: HSD17B4.
(4) (6Z,9Z,12Z,15Z,18Z,21Z)-3-Oxotetracosahexaenoyl-CoA => (4Z,7Z,10Z,13Z,16Z,19Z)-Docosahexaenoyl-CoA. (4Z,7Z,10Z,13Z,16Z,19Z)-Docosahexaenoyl-CoA + Acetyl-CoA <=> CoA + (6Z,9Z,12Z,15Z,18Z,21Z)-3-Oxotetracosahexaenoyl-CoA (R07937, EC 2.3.1.16, 2.3.1.176). Catalysed by acetyl-CoA acyltransferase 1: ACAA1; sterol carrier protein 2: SCP2 (110402526).
(5) New starting compound: (6Z,9Z,12Z,15Z,18Z)-Tetracosapentaenoyl-CoA => (2E,6Z,9Z,12Z,15Z,18Z)-Tetracosahexaenoyl-CoA. (6Z,9Z,12Z,15Z,18Z)-Tetracosapentaenoyl-CoA + Oxygen <=> (2E,6Z,9Z,12Z,15Z,18Z)-Tetracosahexaenoyl-CoA + Hydrogen peroxide (R07950, EC 1.3.3.6). Catalysed by acyl-CoA oxidase: ACOX3, ACOX1.
(6) (2E,6Z,9Z,12Z,15Z,18Z)-Tetracosahexaenoyl-CoA => (3R,6Z,9Z,12Z,15Z,18Z)-3-Hydroxytetracosapentaenoyl-CoA. (3R,6Z,9Z,12Z,15Z,18Z)-3-Hydroxytetracosapentaenoyl-CoA <=> (2E,6Z,9Z,12Z,15Z,18Z)-Tetracosahexaenoyl-CoA + H2O (R07951, EC 4.2.1.119). Catalysed by (3R)-3-hydroxyacyl-CoA dehydrogenase / 3a,7a,12a-trihydroxy-5b-cholest-24-enoyl-CoA hydratase / enoyl-CoA hydratase 2: HSD17B4.
(7) (3R,6Z,9Z,12Z,15Z,18Z)-3-Hydroxytetracosapentaenoyl-CoA => (6Z,9Z,12Z,15Z,18Z)-3-Oxotetracosapentaenoyl-CoA. (3R,6Z,9Z,12Z,15Z,18Z)-3-Hydroxytetracosapentaenoyl-CoA + NAD+ <=> (6Z,9Z,12Z,15Z,18Z)-3-Oxotetracosapentaenoyl-CoA + NADH + H+ (R07952, EC 1.1.1.-). Catalysed by (3R)-3-hydroxyacyl-CoA dehydrogenase / 3a,7a,12a-trihydroxy-5b-cholest-24-enoyl-CoA hydratase / enoyl-CoA hydratase 2: HSD17B4.
(8) (6Z,9Z,12Z,15Z,18Z)-3-Oxotetracosapentaenoyl-CoA => (4Z,7Z,10Z,13Z,16Z)-Docosapentaenoyl-CoA. (4Z,7Z,10Z,13Z,16Z)-Docosapentaenoyl-CoA + Acetyl-CoA <=> CoA + (6Z,9Z,12Z,15Z,18Z)-3-Oxotetracosapentaenoyl-CoA (R07953, EC 2.3.1.16, 2.3.1.176). Catalysed by acetyl-CoA acyltransferase 1: ACAA1; sterol carrier protein 2: SCP2.

## beta-Oxidation, peroxisome, tri/dihydroxycholestanoyl-CoA => choloyl/chenodeoxycholoyl-CoA (module M00862, complete in this genome)
(1) (25S)-3alpha,7alpha,12alpha-Trihydroxy-5beta-cholestan-26-oyl-CoA <=> (24E)-3alpha,7alpha,12alpha-Trihydroxy-5beta-cholest-24-enoyl-CoA. (25S)-3alpha,7alpha,12alpha-Trihydroxy-5beta-cholestan-26-oyl-CoA + Acceptor <=> (24E)-3alpha,7alpha,12alpha-Trihydroxy-5beta-cholest-24-enoyl-CoA + Reduced acceptor (R08735, EC 1.17.99.3). Catalysed by 3alpha,7alpha,12alpha-trihydroxy-5beta-cholestanoyl-CoA 24-hydroxylase: ACOX2 (110404665).
(2) (24E)-3alpha,7alpha,12alpha-Trihydroxy-5beta-cholest-24-enoyl-CoA <=> (24R,25R)-3alpha,7alpha,12alpha,24-Tetrahydroxy-5beta-cholestanoyl-CoA. (24R,25R)-3alpha,7alpha,12alpha,24-Tetrahydroxy-5beta-cholestanoyl-CoA <=> (24E)-3alpha,7alpha,12alpha-Trihydroxy-5beta-cholest-24-enoyl-CoA + H2O (R04813, EC 4.2.1.107). Catalysed by (3R)-3-hydroxyacyl-CoA dehydrogenase / 3a,7a,12a-trihydroxy-5b-cholest-24-enoyl-CoA hydratase / enoyl-CoA hydratase 2: HSD17B4.
(3) (24R,25R)-3alpha,7alpha,12alpha,24-Tetrahydroxy-5beta-cholestanoyl-CoA <=> 3alpha,7alpha,12alpha-Trihydroxy-5beta-24-oxocholestanoyl-CoA. (24R,25R)-3alpha,7alpha,12alpha,24-Tetrahydroxy-5beta-cholestanoyl-CoA + NAD+ <=> 3alpha,7alpha,12alpha-Trihydroxy-5beta-24-oxocholestanoyl-CoA + NADH + H+ (R04812, EC 1.1.1.-). Catalysed by (3R)-3-hydroxyacyl-CoA dehydrogenase / 3a,7a,12a-trihydroxy-5b-cholest-24-enoyl-CoA hydratase / enoyl-CoA hydratase 2: HSD17B4.
(4) 3alpha,7alpha,12alpha-Trihydroxy-5beta-24-oxocholestanoyl-CoA <=> Choloyl-CoA. Propanoyl-CoA + Choloyl-CoA <=> CoA + 3alpha,7alpha,12alpha-Trihydroxy-5beta-24-oxocholestanoyl-CoA (R03719, EC 2.3.1.176). Catalysed by sterol carrier protein 2: SCP2.
(5) New starting compound: (25S)-3alpha,7alpha-Dihydroxy-5beta-cholestanoyl-CoA <=> (24E)-3alpha,7alpha-Dihydroxy-5beta-cholest-24-enoyl-CoA. (25S)-3alpha,7alpha-Dihydroxy-5beta-cholestanoyl-CoA + Acceptor <=> (24E)-3alpha,7alpha-Dihydroxy-5beta-cholest-24-enoyl-CoA + Reduced acceptor (R08740, EC 1.17.99.3). Catalysed by 3alpha,7alpha,12alpha-trihydroxy-5beta-cholestanoyl-CoA 24-hydroxylase: ACOX2.
(6) (24E)-3alpha,7alpha-Dihydroxy-5beta-cholest-24-enoyl-CoA <=> (24R,25R)-3alpha,7alpha,24-Trihydroxy-5beta-cholestanoyl-CoA. (24E)-3alpha,7alpha-Dihydroxy-5beta-cholest-24-enoyl-CoA + H2O <=> (24R,25R)-3alpha,7alpha,24-Trihydroxy-5beta-cholestanoyl-CoA (R04809, EC 4.2.1.107). Catalysed by (3R)-3-hydroxyacyl-CoA dehydrogenase / 3a,7a,12a-trihydroxy-5b-cholest-24-enoyl-CoA hydratase / enoyl-CoA hydratase 2: HSD17B4.
(7) (24R,25R)-3alpha,7alpha,24-Trihydroxy-5beta-cholestanoyl-CoA <=> 3alpha,7alpha-Dihydroxy-5beta-24-oxocholestanoyl-CoA. (24R,25R)-3alpha,7alpha,24-Trihydroxy-5beta-cholestanoyl-CoA + NAD+ <=> 3alpha,7alpha-Dihydroxy-5beta-24-oxocholestanoyl-CoA + NADH + H+ (R04810, EC 1.1.1.-). Catalysed by (3R)-3-hydroxyacyl-CoA dehydrogenase / 3a,7a,12a-trihydroxy-5b-cholest-24-enoyl-CoA hydratase / enoyl-CoA hydratase 2: HSD17B4.
(8) 3alpha,7alpha-Dihydroxy-5beta-24-oxocholestanoyl-CoA <=> Chenodeoxycholoyl-CoA. Propanoyl-CoA + Chenodeoxycholoyl-CoA <=> CoA + 3alpha,7alpha-Dihydroxy-5beta-24-oxocholestanoyl-CoA (R04811, EC 2.3.1.176). Catalysed by sterol carrier protein 2: SCP2.

## Ubiquinone biosynthesis, eukaryotes, 4-hydroxybenzoate + polyprenyl-PP => ubiquinone (module M00128, complete in this genome)
(1) 4-Hydroxybenzoate + all-trans-Polyprenyl diphosphate <=> 4-Hydroxy-3-polyprenylbenzoate. all-trans-Polyprenyl diphosphate + 4-Hydroxybenzoate <=> 4-Hydroxy-3-polyprenylbenzoate + Diphosphate (R05000, EC 2.5.1.39). Catalysed by 4-hydroxybenzoate polyprenyltransferase: COQ2 (110399071).
(2) 4-Hydroxy-3-polyprenylbenzoate <=> 3,4-Dihydroxy-5-polyprenylbenzoate. 4-Hydroxy-3-polyprenylbenzoate + 2 Reduced [2Fe-2S] ferredoxin + Oxygen + 2 H+ <=> 3,4-Dihydroxy-5-polyprenylbenzoate + 2 Oxidized [2Fe-2S] ferredoxin + H2O (R08770, EC 1.14.15.45). Catalysed by 4-hydroxy-3-polyprenylbenzoate 5-hydroxylase / 2-methoxy-6-polyprenylphenol 4-hydroxylase: COQ6 (110400921).
(3) 3,4-Dihydroxy-5-polyprenylbenzoate <=> 3-Methoxy-4-hydroxy-5-polyprenylbenzoate. 3,4-Dihydroxy-5-polyprenylbenzoate + S-Adenosyl-L-methionine <=> 3-Methoxy-4-hydroxy-5-polyprenylbenzoate + S-Adenosyl-L-homocysteine (R08771, EC 2.1.1.114). Catalysed by polyprenyldihydroxybenzoate methyltransferase / 3-demethylubiquinol 3-O-methyltransferase: COQ3 (110395375).
(4) 3-Methoxy-4-hydroxy-5-polyprenylbenzoate <=> 2-Polyprenyl-6-methoxyphenol. 3-Methoxy-4-hydroxy-5-polyprenylbenzoate <=> 2-Polyprenyl-6-methoxyphenol + CO2 (R08772, EC 4.1.1.130). Catalysed by 4-hydroxy-3-methoxy-5-polyprenylbenzoate decarboxylase: COQ4 (110407069).
(5) 2-Polyprenyl-6-methoxyphenol <=> 2-Methoxy-6-all-trans-polyprenyl-1,4-benzoquinol. 2-Polyprenyl-6-methoxyphenol + 2 Reduced [2Fe-2S] ferredoxin + Oxygen + 2 H+ <=> 2-Methoxy-6-all-trans-polyprenyl-1,4-benzoquinol + 2 Oxidized [2Fe-2S] ferredoxin + H2O (R13426, EC 1.14.15.46). Catalysed by 4-hydroxy-3-polyprenylbenzoate 5-hydroxylase / 2-methoxy-6-polyprenylphenol 4-hydroxylase: COQ6.
(6) 2-Methoxy-6-all-trans-polyprenyl-1,4-benzoquinol <=> 5-Methoxy-2-methyl-3-(all-trans-polyprenyl)benzene-1,4-diol. S-Adenosyl-L-methionine + 2-Methoxy-6-all-trans-polyprenyl-1,4-benzoquinol <=> S-Adenosyl-L-homocysteine + 5-Methoxy-2-methyl-3-(all-trans-polyprenyl)benzene-1,4-diol (R09737, EC 2.1.1.201). Catalysed by 2-methoxy-6-polyprenyl-1,4-benzoquinol methylase: COQ5 (110406349).
(7) 5-Methoxy-2-methyl-3-(all-trans-polyprenyl)benzene-1,4-diol => 2-Polyprenyl-3-methyl-6-methoxy-1,4-benzoquinone. Reaction R13456. No gene is listed for this step.
(8) 2-Polyprenyl-3-methyl-6-methoxy-1,4-benzoquinone <=> 2-Polyprenyl-3-methyl-5-hydroxy-6-methoxy-1,4-benzoquinone. 2-Polyprenyl-3-methyl-6-methoxy-1,4-benzoquinone + NADH + Oxygen <=> 2-Polyprenyl-3-methyl-5-hydroxy-6-methoxy-1,4-benzoquinone + NAD+ + H2O (R13408, EC 1.14.13.253). Catalysed by 3-demethoxyubiquinone 3-hydroxylase (NADH): COQ7 (110405711).
(9) 2-Polyprenyl-3-methyl-5-hydroxy-6-methoxy-1,4-benzoquinone <=> Ubiquinone. 2-Polyprenyl-3-methyl-5-hydroxy-6-methoxy-1,4-benzoquinone + S-Adenosyl-L-methionine <=> Ubiquinone + S-Adenosyl-L-homocysteine (R08781, EC 2.1.1.64). Catalysed by polyprenyldihydroxybenzoate methyltransferase / 3-demethylubiquinol 3-O-methyltransferase: COQ3.

## Ascorbate biosynthesis, animals, glucose-1P => ascorbate (module M00129, complete in this genome)
(1) D-Glucose 1-phosphate <=> UDP-glucose. UTP + D-Glucose 1-phosphate <=> Diphosphate + UDP-glucose (R00289, EC 2.7.7.9). Catalysed by UTP--glucose-1-phosphate uridylyltransferase: UGP2 (110395438).
(2) UDP-glucose <=> UDP-glucuronate. Reaction R00286 (UGDH), as in step 1 of module M00014.
(3) UDP-glucuronate <=> beta-D-Glucuronoside. Reaction R01383 (110398466, 110399743, 110400571), as in step 2 of module M00014.
(4) beta-D-Glucuronoside <=> D-Glucuronate. Reaction R01478 (GUSB, KL), as in step 3 of module M00014.
(5) D-Glucuronate <=> L-Gulonate. Reaction R01481 (AKR1A1), as in step 4 of module M00014.
(6) L-Gulonate <=> L-Gulono-1,4-lactone. L-Gulono-1,4-lactone + H2O <=> L-Gulonate (R02933, EC 3.1.1.17). Catalysed by gluconolactonase: 110392824, 110406009.
